One subsystem of blankName (saracardoso/Metabolic_Models), a genome-scale metabolic model of Homo sapiens: 94 reactions and 109 genes.

reaction | equation | compartment | EC | gene rule | PMID
MAR00448 | ATP + glycerol => ADP + H+ + sn-glycerol-3-phosphate | mitochondria | 2.7.1.30 | GK5 or GK2 or GK or GK3 | 6316940
MAR00579 | sn-glycerol-3-phosphate + acyl-CoA pool => CoA + 1-acylglycerol-3P pool | mitochondria | 2.3.1.15 | GPAM or GPAT3 or GPAT4 or GPAT2 | 12573444, 17170135, 17389595
MAR00580 | 1-acylglycerol-3P pool + acyl-CoA pool => CoA + phosphatidate-CL pool | mitochondria | 2.3.1.51 | ABHD5 or AGPAT4 or MBOAT2 or AGPAT5 or AGPAT3 or AGPAT2 or MBOAT1 or LCLAT1 or AGPAT1 | 16620771
MAR00581 | CTP + H+ + phosphatidate-CL pool => CDP-diacylglycerol-CL pool + PPi | mitochondria | 2.7.7.41 | CDS2 or CDS1 | 1330695, 9115637
MAR00582 | CDP-diacylglycerol-CL pool + sn-glycerol-3-phosphate => CMP + H+ + PGP-CL pool | mitochondria | 2.7.8.5 | PGS1 | 10799718, 12531542, 566612
MAR00584 | H2O + PGP-CL pool => PG-CL pool + Pi | mitochondria | 3.1.3.27 | - | 10799718, 12531542, 566612
MAR00586 | CDP-diacylglycerol-CL pool + PG-CL pool => CL pool + CMP + H+ | mitochondria | 2.7.8.- | CRLS1 | 10799718, 12531542, 1550861, 566612, 7833797
MAR00481 | DHAP + H+ + NADH => NAD+ + sn-glycerol-3-phosphate | peroxisome | 1.1.1.8 | GPD1L or GPD1 | 17045662, 7772607 Closed in the default model.
MAR00589 | 1-acylglycerol-3P pool + acyl-CoA pool => CoA + phosphatidate-LD-PC pool | cytosol | 2.3.1.51 | ABHD5 or AGPAT4 or MBOAT2 or AGPAT5 or AGPAT3 or AGPAT2 or MBOAT1 or LCLAT1 or AGPAT1 | 16620771 Closed in the default model.
MAR00597 | H2O + phosphatidate-LD-PC pool => 1,2-diacylglycerol-LD-PC pool + Pi | cytosol | 3.1.3.4 | PLPP1 or LPIN2 or PLPPR2 or PLPPR4 or PLPPR3 or LPIN3 or LPIN1 or PLPP2 or PLPP5 or PLPP3 or PLPP4 | 8403799, 9370313 Closed in the default model.
MAR00625 | 1,2-diacylglycerol-LD-PC pool + CDP-choline => CMP + H+ + PC-LD pool | cytosol | 2.7.8.2 | CHPT1 or CEPT1 | 3029085, 6295501
MAR00623 | PC-LD pool + serine => choline + PS-LD pool | cytosol | 2.7.8.29 | PTDSS1 | 10718344, 10600531
MAR00636 | ATP + choline => ADP + H+ + phosphocholine | cytosol | 2.7.1.32 | CHKB or CHKA | 11964179, 1618328, 199433, 9370318
MAR00638 | CTP + H+ + phosphocholine => CDP-choline + PPi | cytosol | 2.7.7.15 | PCYT1B or PCYT1A | 10480912, 2557076, 8385107, 9593753
MAR00468 | 1,2-diacylglycerol-bile-PC pool + CDP-choline => bile-PC pool + CMP + H+ | cytosol | 2.7.8.2 | CHPT1 or CEPT1 | 3029085, 6295501
MAR08424 | H2O + phosphocholine => choline + Pi | cytosol | 3.1.3.75 | PHOSPHO1 | - Closed in the default model.
MAR00640 | acetyl-CoA + choline => acetylcholine + CoA | cytosol | 2.3.1.6 | CHAT | - Closed in the default model.
MAR00641 | acetylcholine + H2O => acetate + choline + H+ | cytosol | 3.1.1.7, 3.1.1.8 | ACHE or BCHE | - Closed in the default model.
MAR00627 | H+ + PS-LD pool => CO2 + PE-LD pool | cytosol | 4.1.1.65 | PISD | -
MAR00622 | PE-LD pool + serine => ethanolamine + PS-LD pool | cytosol | 2.7.8.29 | PTDSS2 | 15052332
MAR00647 | ethanolamine => acetaldehyde + H+ + NH3 | cytosol | 4.3.1.7 | - | - Closed in the default model.
MAR00648 | ATP + ethanolamine => ADP + ethanolamine-phosphate + H+ | cytosol | 2.7.1.82 | CHKB or CHKA or ETNK1 or ETNK2 | 216713, 9370318
MAR00649 | ethanolamine-phosphate + H2O => ethanolamine + Pi | cytosol | 3.1.3.75 | PHOSPHO1 | 14983068 Closed in the default model.
MAR00651 | CTP + ethanolamine-phosphate + H+ => CDP-ethanolamine + PPi | cytosol | 2.7.7.14 | PCYT2 | 8385107
MAR00614 | 1,2-diacylglycerol-LD-PE pool + CDP-ethanolamine => CMP + H+ + PE-LD pool | cytosol | 2.7.8.1 | CEPT1 or SELENOI | 17132865
MAR00642 | H2O + PE-LD pool => ethanolamine + H+ + phosphatidate-LD-PE pool | cytosol | 3.1.4.4 | PLD1 or PLD3 or PLD2 or PLD4 | 1869526 Closed in the default model.
MAR00598 | H2O + phosphatidate-LD-PE pool => 1,2-diacylglycerol-LD-PE pool + Pi | cytosol | 3.1.3.4 | PLPP1 or LPIN2 or PLPPR2 or PLPPR4 or PLPPR3 or LPIN3 or LPIN1 or PLPP2 or PLPP5 or PLPP3 or PLPP4 | 8403799, 9370313
MAR00643 | H2O + PE-LD pool => 1-acyl-PE pool + H+ + fatty acid pool | cytosol | 3.1.1.4 | PLA2G10 or PLA2G3 or PLA2G4C or PLA2G4A or PLA2G2D or PLA2G12A or PLA2G5 or PLA2G12B or PLA2G2F or PLA2G4D or PLB1 or PLA2G4F or JMJD7-PLA2G4B or PLA2G1B or PLAAT3 or PLA2G6 or PLA2G2C or PLA2G4E or PLA2G2A or PLA2G2E or PLA2G4B | -
MAR00644 | 1-acyl-PE pool + acyl-CoA pool => CoA + PE-LD pool | cytosol | 2.3.1.23 | LPCAT2 or LPCAT3 or LPCAT1 or LPCAT4 | -
MAR00653 | PE-LD pool + SAM => H+ + PE-NME-LD pool + SAH | cytosol | 2.1.1.17 | PEMT | -
MAR00654 | PE-NME-LD pool + SAM => H+ + PPE-NME2-LD pool + SAH | cytosol | 2.1.1.17 | PEMT | 12431977
MAR00657 | PPE-NME2-LD pool + SAM => H+ + PC-LD pool + SAH | cytosol | 2.1.1.17 | PEMT | 12431977
MAR00629 | H2O + PC-LD pool => choline + H+ + phosphatidate-LD-PC pool | cytosol | 3.1.4.4 | PLD1 or PLD3 or PLD2 or PLD4 or PLD6 | 10425394, 10818442, 1869526 Closed in the default model.
MAR00630 | H2O + PC-LD pool => 2-lysolecithin pool + H+ + fatty acid pool | cytosol | 3.1.1.4 | PLA2G10 or PLA2G3 or PLA2G4C or PLA2G4A or PLA2G2D or PLA2G12A or PLA2G5 or PLA2G12B or PLA2G2F or PLA2G4D or PLB1 or PLA2G4F or JMJD7-PLA2G4B or PLA2G1B or PLAAT3 or PLA2G6 or PLA2G2C or PLA2G4E or PLA2G2A or PLA2G2E or PLA2G4B | 11275266, 14744027, 7356635 Closed in the default model.
MAR00632 | 2-lysolecithin pool + acyl-CoA pool => CoA + PC-LD pool | cytosol | 2.3.1.23 | LPCAT2 or LPCAT3 or LPCAT1 or LPCAT4 | -
MAR00634 | cholesterol + PC-LD pool => 2-lysolecithin pool + cholesterol-ester pool | cytosol | 2.3.1.43 | LCAT | 4335615, 4340992, 9829992
MAR00633 | 2-lysolecithin pool + H2O => H+ + sn-glycerol-3-PC + fatty acid pool | cytosol | 3.1.1.5 | LYPLA2 or PNPLA6 or PLA2G15 or LGALS13 or CLC or PLA2G4A or LYPLA1 or PNPLA7 or PNPLA8 or PLB1 or ASPG or CLCF1 | - Closed in the default model.
MAR00635 | H2O + sn-glycerol-3-PC => choline + H+ + sn-glycerol-3-phosphate | cytosol | 3.1.4.2 | GPCPD1 | -
MAR00483 | sn-glycerol-3-phosphate [cytosol] + ubiquinone [mitochondria] => DHAP [cytosol] + ubiquinol [mitochondria] | several | 1.1.5.3 | GPD2 | 11955283, 2115809, 2923620, 3338458, 340460, 8401296, 8549872, 8579375, 9171333, 9244403, 9559543
MAR00478 | DHAP + H+ + NADPH => NADP+ + sn-glycerol-3-phosphate | cytosol | 1.1.1.94 | GPD1 | 16460752 Closed in the default model.
MAR00482 | FAD + sn-glycerol-3-phosphate => DHAP + FADH2 | cytosol | 1.1.5.3 | GPD2 | -
MAR00479 | DHAP + H+ + NADH => NAD+ + sn-glycerol-3-phosphate | cytosol | 1.1.1.8 | GPD1L or GPD1 | 17045662, 7772607 Closed in the default model.
Phosphatidyl-CMP: Glycerophosphate Phosphatidyltransferase | sn-glycerol-3-phosphate + CDP-diacylglycerol-CL pool => CMP + H+ + PGP-CL pool | cytosol | 2.7.8.11 | PGS1 | 10799718
Phosphatidylglycerol Phosphate Phosphatase (Homo Sapiens) | H2O + PGP-CL pool => Pi + PG-CL pool | cytosol | 3.1.3.27 | PTPMT1 | 10799718
Cardiolipin Synthase (Homo Sapiens) | PG-CL pool + CDP-diacylglycerol-CL pool => CL pool + CMP + H+ | cytosol | 2.3.1.21 | CRLS1 | 10799718
MAR09805 | H2O + sn-glycerol-3-PC => glycerol + H+ + phosphocholine | cytosol | 3.1.4.38 | ENPP6 | - Closed in the default model.
MAR00450 | ATP + glycerol => ADP + H+ + sn-glycerol-3-phosphate | cytosol | 2.7.1.30 | GK5 or GK2 or GK or GK3 | 15845384, 6316940
Glycerophosphocholine Phosphodiesterase | H2O + sn-glycerol-3-PC => choline + H+ + Glycerol 2-Phosphate | cytosol | 3.1.4.2 | GPCPD1 | 182119, 3829393
MAR07597 | alkyl-glycerone-3-phosphate + 2 H+ + NADPH + fatty acid pool => 2-acyl-1-alkyl-sn-glycero-3-phosphate + H2O + NADP+ | cytosol | - | - | -
MAR00645 | 1-acyl-PE pool + H2O => H+ + sn-glycerol-3-PE + fatty acid pool | cytosol | 3.1.1.5 | LYPLA2 or PNPLA6 or PLA2G15 or LGALS13 or CLC or PLA2G4A or LYPLA1 or PNPLA7 or PNPLA8 or PLB1 or ASPG or CLCF1 | -
MAR00646 | H2O + sn-glycerol-3-PE => ethanolamine + H+ + sn-glycerol-3-phosphate | cytosol | 3.1.4.2 | GPCPD1 | -
MAR00615 | 1,2-diacylglycerol-LD-PS pool + CDP-ethanolamine => CMP + H+ + PE-PS-LD pool | cytosol | 2.7.8.1 | CEPT1 or SELENOI | 17132865
MAR00616 | CO2 + PE-PS-LD pool => H+ + PS-LD pool | cytosol | 4.1.1.65 | PISD | 15052332, 6859873, 9211308
MAR00660 | H2O + PS-LD pool => H+ + phosphatidate-LD-PS pool + serine | cytosol | 3.1.4.4 | PLD1 or PLD3 or PLD2 or PLD4 | 11182251
MAR00599 | H2O + phosphatidate-LD-PS pool => 1,2-diacylglycerol-LD-PS pool + Pi | cytosol | 3.1.3.4 | PLPP1 or LPIN2 or PLPPR2 or PLPPR4 or PLPPR3 or LPIN3 or LPIN1 or PLPP2 or PLPP5 or PLPP3 or PLPP4 | 8403799, 9370313
MAR04627 | ethanolamine-phosphate + SAM => H+ + N-methylethanolamine-phosphate + SAH | cytosol | 2.1.1.103 | CYP27A1 | 2403362
MAR04838 | N-methylethanolamine-phosphate + SAM => 2 H+ + phosphodimethylethanolamine + SAH | cytosol | 2.1.1.103 | CYP27A1 | 2403362
MAR04839 | phosphodimethylethanolamine + SAM => phosphocholine + SAH | cytosol | 2.1.1.103 | CYP27A1 | 2403362
MAR00590 | 1-acylglycerol-3P pool + acyl-CoA pool => CoA + phosphatidate-LD-PE pool | cytosol | 2.3.1.51 | ABHD5 or AGPAT4 or MBOAT2 or AGPAT5 or AGPAT3 or AGPAT2 or MBOAT1 or LCLAT1 or AGPAT1 | 16620771 Closed in the default model.
MAR00591 | 1-acylglycerol-3P pool + acyl-CoA pool => CoA + phosphatidate-LD-PS pool | cytosol | 2.3.1.51 | ABHD5 or AGPAT4 or MBOAT2 or AGPAT5 or AGPAT3 or AGPAT2 or MBOAT1 or LCLAT1 or AGPAT1 | 16620771 Closed in the default model.
MAR00592 | 1-acylglycerol-3P pool + acyl-CoA pool => CoA + phosphatidate-LD-PI pool | cytosol | 2.3.1.51 | ABHD5 or AGPAT4 or MBOAT2 or AGPAT5 or AGPAT3 or AGPAT2 or MBOAT1 or LCLAT1 or AGPAT1 | 16620771 Closed in the default model.
MAR00600 | H2O + phosphatidate-LD-PI pool => 1,2-diacylglycerol-LD-PI pool + Pi | cytosol | 3.1.3.4 | PLPP1 or LPIN2 or PLPPR2 or PLPPR4 or PLPPR3 or LPIN3 or LPIN1 or PLPP2 or PLPP5 or PLPP3 or PLPP4 | 8403799, 9370313 Closed in the default model.
Phosphatidate Cytidylyltransferase | CTP + H+ + phosphatidate-LD-PI pool => CDP-diacylglycerol-LD-PI pool + PPi | cytosol | 2.7.7.41 | CDS2 or CDS1 | -
MAR00607 | CDP-diacylglycerol-LD-PI pool + PPi => CTP + H+ + phosphatidate-LD-PI pool | cytosol | 2.7.7.41 | CDS2 or CDS1 | 1330695, 9370329 Closed in the default model.
MAR00610 | CDP-diacylglycerol-LD-PI pool + inositol => CMP + H+ + PI pool | cytosol | 2.7.8.11 | CDIPT | 9370331
MAR00593 | 1-acylglycerol-3P pool + acyl-CoA pool => CoA + phosphatidate-LD-SM pool | cytosol | 2.3.1.51 | ABHD5 or AGPAT4 or MBOAT2 or AGPAT5 or AGPAT3 or AGPAT2 or MBOAT1 or LCLAT1 or AGPAT1 | 16620771 Closed in the default model.
MAR00601 | H2O + phosphatidate-LD-SM pool => 1,2-diacylglycerol-LD-SM pool + Pi | cytosol | 3.1.3.4 | PLPP1 or LPIN2 or PLPPR2 or PLPPR4 or PLPPR3 or LPIN3 or LPIN1 or PLPP2 or PLPP5 or PLPP3 or PLPP4 | 8403799, 9370313 Closed in the default model.
MAR00594 | 1-acylglycerol-3P-bile-PC pool + acyl-CoA-bile-PC pool => CoA + phosphatidate-bile-PC pool | cytosol | 2.3.1.51 | ABHD5 or AGPAT4 or MBOAT2 or AGPAT5 or AGPAT3 or AGPAT2 or MBOAT1 or LCLAT1 or AGPAT1 | 16620771
MAR00602 | H2O + phosphatidate-bile-PC pool => 1,2-diacylglycerol-bile-PC pool + Pi | cytosol | 3.1.3.4 | PLPP1 or LPIN2 or PLPPR2 or PLPPR4 or PLPPR3 or LPIN3 or LPIN1 or PLPP2 or PLPP5 or PLPP3 or PLPP4 | 15258914, 17463059
MAR00613 | CDP-diacylglycerol-LD-PI pool + inositol => CMP + H+ + PI pool | endoplasmic reticulum | 2.7.8.11 | CDIPT | 9370331 Closed in the default model.
MAR07591 | NADP+ + 1-acylglycerol-3P pool <=> acylglycerone-phosphate + H+ + NADPH | cytosol | 1.1.1.2 | AKR1A1 | 7669785
MAR07594 | acylglycerone-phosphate + Hydroxy Alkyl Chain => alkyl-glycerone-3-phosphate + H+ + fatty acid pool | peroxisome | 2.5.1.26 | AGPS | -
MAR07612 | 2-acetyl-1-alkyl-sn-glycero-3-phosphocholine + H2O => 1-organyl-2-lyso-sn-glycero-3-phosphocholine + acetate + H+ | extracellular | 3.1.1.47 | PLA2G7 | - Closed in the default model.
MAR07755 | ATP + glycerone => ADP + DHAP + H+ | extracellular | 2.7.1.29 | TKFC | -
MAR08362 | acetylcholine + CoA => acetyl-CoA + choline | nucleus | 2.3.1.6 | CHAT | - Closed in the default model.
MAR08421 | acetylcholine + H2O => acetate + choline + H+ | extracellular | 3.1.1.7, 3.1.1.8 | ACHE or BCHE | - Closed in the default model.
MAR08519 | 2-acetyl-1-alkyl-sn-glycero-3-phosphocholine + H2O => 1-alkyl-2-lysoglycerol-3-phosphocholine + acetate + H+ | extracellular | 3.1.1.47 | PLA2G7 | - Closed in the default model.
MAR08522 | 1-radyl-2-acyl-sn-glycero-3-phosphocholine + H2O => 1-alkyl-2-lysoglycerol-3-phosphocholine + H+ + fatty acid pool | cytosol | - | - | - Closed in the default model.
MAR08521 | 1-alkyl-2-lysoglycerol-3-phosphocholine + acetyl-CoA => 2-acetyl-1-alkyl-sn-glycero-3-phosphocholine + CoA | cytosol | - | LPCAT2 or LPCAT1 or LPCAT4 | -
MAR07611 | 2-acetyl-1-alkyl-sn-glycero-3-phosphocholine + H2O => 1-organyl-2-lyso-sn-glycero-3-phosphocholine + acetate + H+ | cytosol | 3.1.1.47 | PAFAH1B1 or PAFAH1B3 or PAFAH2 or ASPG or PAFAH1B2 | - Closed in the default model.
MAR07613 | 1-organyl-2-lyso-sn-glycero-3-phosphocholine + acetyl-CoA => 2-acetyl-1-alkyl-sn-glycero-3-phosphocholine + CoA | cytosol | 2.3.1.67 | LPCAT2 or LPCAT1 | -
MAR08518 | 2-acetyl-1-alkyl-sn-glycero-3-phosphocholine + H2O => 1-alkyl-2-lysoglycerol-3-phosphocholine + acetate + H+ | cytosol | 3.1.1.47 | PAFAH1B1 or PAFAH1B3 or PAFAH2 or ASPG or PAFAH1B2 | -
RE3378C | 1-alkyl-2-lysoglycerol-3-phosphocholine + H2O => choline + H+ + 1-Alkyl-Sn-Glycerol 3-Phosphate | cytosol | 1.14.14.1 | - | - Closed in the default model.
RE3039C | acetyl-CoA + 1-Alkyl-Sn-Glycerol 3-Phosphate <=> CoA + 1-Alkyl-2-Acetyl-Sn-Glycerol 3-Phosphate | cytosol | - | - | -
Alkylacetylglycerophosphatase | H2O + 1-Alkyl-2-Acetyl-Sn-Glycerol 3-Phosphate <=> 1-alkyl-2-acetyl-sn-glycerol + Pi | cytosol | 3.1.3.59 | - | 8786821
MAR08523 | H2O + PC-LD pool => choline + H+ + phosphatidate-LD-PC pool | Golgi apparatus | 3.1.4.4 | PLD1 or PLD3 or PLD2 or PLD4 | - Closed in the default model.
Phosphatidate Cytidylyltransferase | CTP + H+ + phosphatidate-LD-PI pool => PPi + CDP-diacylglycerol-LD-PI pool | mitochondria | 2.7.7.41 | CDS2 or CDS1 | - Closed in the default model.
Diacylglycerol Phosphate Kinase (Homo Sapiens) | 1,2-diacylglycerol-LD-TAG pool + ATP => ADP + H+ + phosphatidate-LD-TAG pool | nucleus | 2.7.1.107 | DGKZ or DGKI | - Closed in the default model.
Phosphatidylethanolamine N-Methyltransferase | PE-LD pool + 3 SAM => 3 H+ + PC-LD pool + 3 SAH | endoplasmic reticulum | 2.1.1.17 | PEMT | 9989271
MAR08525 | H2O + PC-LD pool => choline + H+ + phosphatidate-LD-PC pool | endoplasmic reticulum | 3.1.4.4 | PLD1 or PLD3 or PLD2 or PLD4 | - Closed in the default model.
Phosphatidylserine Decarboxylase | H+ + PS-LD pool => CO2 + PE-LD pool | mitochondria | 4.1.1.65 | PISD | 15052331, 9370338 Closed in the default model.
Phosphatidylethanolamine N-Methyltransferase | PE-LD pool + 3 SAM => 3 H+ + 3 SAH + PC-LD pool | mitochondria | 2.1.1.17 | PEMT | 9989271
Choline Phosphatase | H2O + PC-LD pool => choline + H+ + phosphatidate-LD-PC pool | mitochondria | 3.1.4.4 | PLD1 | 11481335, 8530346 Closed in the default model.
Alcohol Dehydrogenase (NADP+) | alkyl-glycerone-3-phosphate + H+ + NADPH => NADP+ + 1-Alkyl-Sn-Glycerol 3-Phosphate | cytosol | 1.1.1.2 | AKR1A1 | 3615425

Subsystem: Glycerophospholipid metabolism